Isoquinoline alkaloid biosynthesis in Alkaliphilus metalliredigens (strain QYMF)
Subsystem of Path2Models BMID000000141842, a genome-scale metabolic model of Alkaliphilus metalliredigens (strain QYMF). It holds 2 reactions and 6 genes.
The model assigns no subsystems; reactions are grouped by the KEGG pathway of their KEGG reaction, so a group may be only a fragment of its pathway. Arrows are two-way because the pipeline did not curate directions.

1. L-tyrosine:2-oxoglutarate aminotransferase (MNXR32524_i), EC 2.6.1.1, 2.6.1.5, 2.6.1.57, 2.6.1.9
   2-oxoglutarate + L-tyrosine zwitterion <=> 3-(4-hydroxyphenyl)pyruvate + L-glutamate  (intracellular)
   Genes: Amet_0504 or Amet_2618 or Amet_2653 or Amet_0573 or Amet_4516 or MetaCyc_GI5P_40_MONOMER

2. L-Tyrosine:oxygen oxidoreductase (deaminating) (MNXR14134_i), EC 1.4.3.2
   H(+) + H2O + dioxygen + L-tyrosine zwitterion <=> H(+) + NH4(+) + 3-(4-hydroxyphenyl)pyruvate + hydrogen peroxide  (intracellular)
   Genes: Amet_0504 or Amet_0573 or Amet_2618 or Amet_2653 or Amet_4516

Genes: Amet_0504, Amet_2618, Amet_2653, Amet_0573, Amet_4516, MetaCyc_GI5P_40_MONOMER